Tyrosine, Tryptophan, and Phenylalanine Metabolism in an organism or community that the file does not name
Subsystem of SRR9274662.asm1 (Gibbons-Lab/2021_microbiome_course_data), a genome-scale metabolic model of an organism or community that the file does not name. It holds 21 reactions and 25 genes.
The model file names no subsystems; reactions are grouped by the subsystem or pathway that their identifiers have in BiGG, VMH, KEGG or MetaCyc, so a group may be only a fragment of its pathway.

1. 3-deoxy-D-arabino-heptulosonate 7-phosphate synthetase (DDPA), EC 2.5.1.54
   D-Erythrose 4-phosphate + H2O + Phosphoenolpyruvate => 2-Dehydro-3-deoxy-D-arabino-heptonate 7-phosphate + Phosphate  (cytosol)
   Genes: k141_69_59

2. 3-dehydroquinate synthase (DHQS), EC 4.2.3.4
   2-Dehydro-3-deoxy-D-arabino-heptonate 7-phosphate => 3-Dehydroquinate + Phosphate  (cytosol)
   Genes: k141_101_10

3. 3-dehydroquinate dehydratase, irreversible (DHQTi), EC 4.2.1.10
   3-Dehydroquinate => 3-Dehydroshikimate + H2O  (cytosol)
   Genes: k141_101_10 or k141_104_21 or k141_94_56

4. Shikimate dehydrogenase (SHK3Dr), EC 1.1.1.25, 1.1.1.282
   3-Dehydroshikimate + H+ + NADPH <=> NADP+ + Shikimate  (cytosol)
   Genes: k141_101_10 or k141_9_32

5. Shikimate kinase (SHKK), EC 2.7.1.71
   ATP + Shikimate => ADP + H+ + Shikimate 5-phosphate  (cytosol)
   Genes: k141_101_10 or k141_47_13

6. 3-phosphoshikimate 1-carboxyvinyltransferase (PSCVT), EC 2.5.1.19
   Phosphoenolpyruvate + Shikimate 5-phosphate <=> 5-O-(1-Carboxyvinyl)-3-phosphoshikimate + Phosphate  (cytosol)
   Genes: k141_101_10 or k141_101_20

7. Chorismate synthase (CHORS), EC 4.2.3.5
   5-O-(1-Carboxyvinyl)-3-phosphoshikimate => Chorismate + Phosphate  (cytosol)
   Genes: k141_105_5

8. Anthranilate synthase (ANS), EC 4.1.3.27
   Chorismate + L-Glutamine => Anthranilate + L-Glutamate + H+ + Pyruvate  (cytosol)
   Genes: k141_85_15 or k141_85_16 or k141_85_17 or (k141_85_15 and k141_85_17) or (k141_85_16 and k141_85_17)

9. Anthranilate phosphoribosyltransferase (ANPRT), EC 2.4.2.18
   Anthranilate + 5-Phospho-alpha-D-ribose 1-diphosphate => Diphosphate + N-(5-Phospho-D-ribosyl)anthranilate  (cytosol)
   Genes: k141_85_15 or k141_85_17

10. Phosphoribosylanthranilate isomerase (irreversible) (PRAIi), EC 5.3.1.24
   N-(5-Phospho-D-ribosyl)anthranilate => 1-(2-Carboxyphenylamino)-1-deoxy-D-ribulose 5-phosphate  (cytosol)
   Genes: k141_29_39 or k141_85_13

11. Indole-3-glycerol-phosphate synthase (IGPS), EC 4.1.1.48
   1-(2-Carboxyphenylamino)-1-deoxy-D-ribulose 5-phosphate + H+ => C'-(3-Indolyl)-glycerol 3-phosphate + CO2 + H2O  (cytosol)
   Genes: k141_85_13 or k141_85_14 or k141_85_16

12. Tryptophan synthase (indoleglycerol phosphate) (TRPS1), EC 4.2.1.20
   C'-(3-Indolyl)-glycerol 3-phosphate + L-Serine => Glyceraldehyde 3-phosphate + H2O + L-Tryptophan  (cytosol)
   Genes: k141_85_12 or k141_85_18 or (k141_85_12 and k141_85_18) or (k141_85_12 and k141_97_29) or (k141_85_12 and k141_85_18 and k141_97_29)

13. Tryptophanase (L-tryptophan) (TRPAS2), EC 4.1.99.1
   H2O + L-Tryptophan <=> Indole + Ammonium + Pyruvate  (cytosol)
   Genes: k141_63_57

14. Tryptophan synthase (indole) (TRPS2), EC 4.2.1.122, 4.2.1.20
   Indole + L-Serine => H2O + L-Tryptophan  (cytosol)
   Genes: k141_85_18 or k141_97_29 or (k141_85_12 and k141_85_18)

15. Tryptophan synthase (indoleglycerol phosphate) (TRPS3), EC 4.1.2.8, 4.2.1.20
   C'-(3-Indolyl)-glycerol 3-phosphate => Glyceraldehyde 3-phosphate + Indole  (cytosol)
   Genes: k141_85_12 or k141_85_18 or (k141_85_12 and k141_85_18)

16. Phenylalanine transaminase (PHETA1), EC 2.6.1.1, 2.6.1.5, 2.6.1.57, 2.6.1.9
   2-Oxoglutarate + L-Phenylalanine <=> L-Glutamate + Phenylpyruvate  (cytosol)
   Genes: k141_104_35 or k141_32_85 or k141_90_9 or k141_92_24 or k141_93_13

17. Tyrosine transaminase (TYRTA), EC 2.6.1.1, 2.6.1.5, 2.6.1.57, 2.6.1.9
   2-Oxoglutarate + L-Tyrosine <=> 3-(4-Hydroxyphenyl)pyruvate + L-Glutamate  (cytosol)
   Genes: k141_104_35 or k141_32_85 or k141_90_9 or k141_92_24 or k141_93_13

18. Tyrosine transaminase  irreversible (TYRTAi), EC 2.6.1.1, 2.6.1.5, 2.6.1.57, 2.6.1.9
   3-(4-Hydroxyphenyl)pyruvate + L-Glutamate => 2-Oxoglutarate + L-Tyrosine  (cytosol)
   Genes: k141_104_35 or k141_93_13

19. Chorismate mutase (CHORM), EC 5.4.99.5
   Chorismate => Prephenate  (cytosol)
   Genes: k141_69_57 or k141_69_59 or k141_69_60

20. Prephenate dehydrogenase (PPND), EC 1.3.1.12
   NAD+ + Prephenate => 3-(4-Hydroxyphenyl)pyruvate + CO2 + NADH  (cytosol)
   Genes: k141_69_60

21. Prephenate dehydratase (PPNDH), EC 4.2.1.51, 4.2.1.91
   H+ + Prephenate => CO2 + H2O + Phenylpyruvate  (cytosol)
   Genes: k141_69_57